One subsystem of AGORA2 Bacillus cereus BAG5O 1, a genome-scale metabolic model of Bacillus cereus BAG5O 1, version 2.01: 9 reactions and 15 genes.

- L-cysteinylglycine + H2O => L-cysteine + Glycine in the cytosol. Alanyl Aminopeptidase (Cys-Gly) (EC 3.4.11.1, 3.4.11.2, 3.4.11.23, 3.4.13.-, 3.4.13.18), encoded by (IEC_RS23850 or IEC_RS22505 or IEC_RS04070 or WP_000628448.1) or IEC_RS20510 or (IEC_RS14910 or IEC_RS16870) or IEC_RS08310. Rhea 28786; KEGG R00899; MetaNetX MNXR95828.
- ATP + L-cysteine + L-glutamate => ADP + gamma-L-Glutamyl-L-cysteine + H+ + phosphate in the cytosol. Gamma-Glutamylcysteine Synthetase (EC 6.3.2.2), no gene assigned. Rhea 13288; KEGG R00894; MetaNetX MNXR100074.
- ATP + gamma-L-Glutamyl-L-cysteine + Glycine => ADP + Reduced glutathione + H+ + phosphate in the cytosol. Glutathione Synthetase (EC 6.3.2.3), no gene assigned. Rhea 13560; KEGG R00497; MetaNetX MNXR100450.
- CoA + Reduced glutathione + NADP+ <=> CoA-glutathione + NADPH in the cytosol. glutathione:NADP+ oxidoreductase (CoA-acylating), encoded by WP_000087575.1 or IEC_RS00350.
- 15(S)-HPETE(1-) + 2 Reduced glutathione <=> Oxidized glutathione + H2O + (15S)-15-Hydroxy-5,8,11-cis-13-trans-eicosatetraenoate in the cytosol. Glutathione: 15-HPETE oxidoreductase, encoded by WP_000219426.1.
- 2 Reduced glutathione + Hydrogen peroxide => Oxidized glutathione + 2 H2O in the cytosol. Glutathione Peroxidase (EC 1.11.1.9), encoded by WP_000219426.1 or WP_000219426.1. MetaNetX MNXR2828.
- 5-oxoprolinate + ATP + 2 H2O => ADP + L-glutamate + H+ + phosphate in the cytosol. 5-Oxoproline Amidohydrolase (ATP-Hydrolysing) (Ir) (EC 3.5.2.9), encoded by IEC_RS22560 or WP_001209829.1. MetaNetX MNXR33124.
- L-cysteinylglycine + L-glutamate => Reduced glutathione + H2O in the cytosol. Gamma-glutamyltransferase (EC 2.3.2.2), no gene assigned. MetaNetX MNXR31648.
- N1,N8-Bis(glutathionyl)spermidine + Hydroperoxide <=> H2O + ROH + Trypanothione disulfide in the cytosol. trypanothione:hydroperoxide oxidoreductase, encoded by WP_000924420.1 or WP_000633715.1.

Genes: IEC_RS23850, IEC_RS22505, IEC_RS04070, WP_000628448.1, IEC_RS20510, IEC_RS14910, IEC_RS16870, IEC_RS08310, WP_000087575.1, IEC_RS00350, WP_000219426.1, IEC_RS22560, WP_001209829.1, WP_000924420.1, WP_000633715.1

Subsystem: Glutathione metabolism